Path2Models BMID000000141957: C5-Branched dibasic acid metabolism
Organism: Simkania negevensis (strain ATCC VR-1471 / Z)
3 reactions and 4 genes.
The model assigns no subsystems; reactions are grouped by the KEGG pathway of their KEGG reaction, so a group may be only a fragment of its pathway. Arrows are two-way because the pipeline did not curate directions.

reaction | equation | compartment | EC | gene rule | PMID
MNXR3139_i: Itaconate:CoA ligase (ADP-forming) | CoA + itaconate(2-) + ATP ⇌ itaconyl-CoA(5-) + ADP + phosphate | intracellular | 6.2.1.5 | SNE_A16800 or SNE_A16810 | -
MNXR392_i: pyruvate:pyruvate acetaldehydetransferase (decarboxylating) | H(+) + 2 pyruvate ⇌ CO(2) + 2-acetyllactate | intracellular | 2.2.1.6, 4.1.3.18 | - | -
MNXR391_i: 2-Acetolactate carboxy-lyase | H(+) + 2-acetyllactate ⇌ CO(2) + (R)-acetoin | intracellular | 4.1.1.5 | SNE_A13550 or MetaCyc_GHY3_1381_MONOMER | -